# Bacterial secretion system - Magnetospirillum gryphiswaldense MSR-1 v2
KEGG pathway mgy03070
Organism: Magnetospirillum gryphiswaldense MSR-1 v2 (Prokaryotes > Bacteria > Alphaproteobacteria > Magnetospirillum)
The steps and any description are KEGG's general ones. This genome's genes are matched to them by orthology.
Only part of this genome's gene assignments is listed here.
Class: Environmental Information Processing > Membrane transport

Gram-negative bacteria secrete a wide range of proteins whose functions include biogenesis of organelles, such as pilli and flagella, nutrient acquisition, virulence, and efflux of drugs and other toxins. Six distinct secretion systems have been shown to mediate protein export through the inner and outer membranes of Gram-negative bacteria. These pathways are highly conserved throughout the Gram-negative bacterial species. In Gram-positive bacteria, secreted proteins are commonly translocated across the single membrane by the Sec pathway or the two-arginine (Tat) pathway.

## Genes
  secA (MGMSRv2__2988): preprotein translocase subunit SecA [K03070; EC 7.4.2.8]
  secB (MGMSRv2__3506): preprotein translocase subunit SecB [K03071]
  secD (MGMSRv2__1053): preprotein translocase subunit SecD [K03072]
  secF (MGMSRv2__1054): preprotein translocase subunit SecF [K03074]
  secY (MGMSRv2__0058): preprotein translocase subunit SecY [K03076]
  ffh (MGMSRv2__3550): signal recognition particle subunit SRP54 [K03106; EC 3.6.5.4]
  ftsY (MGMSRv2__3607): fused signal recognition particle receptor [K03110]
  tatA (MGMSRv2__1044): sec-independent protein translocase protein TatA [K03116]
  tatB (MGMSRv2__1045): sec-independent protein translocase protein TatB [K03117]
  TatC (MGMSRv2__1046): sec-independent protein translocase protein TatC [K03118]
  yajC (MGMSRv2__1052): preprotein translocase subunit YajC [K03210]
  oaxA (MGMSRv2__3854): YidC/Oxa1 family membrane protein insertase [K03217]
